Cardiolipin Biosynthesis CL(22:5(4Z,7Z,10Z,13Z,16Z)/22:6(4Z,7Z,10Z,13Z,16Z,19Z)/22:6(4Z,7Z,10Z,13Z,16Z,19Z)/16:1(9Z)) (SMP0072449, PW073465)

Organism: Mus musculus
Category: Metabolic

Reactions
1. NADH + Dihydroxyacetone phosphate + Hydrogen Ion => NAD + Glycerol 3-phosphate; catalyst: Glycerol-3-phosphate dehydrogenase [NAD(+)], cytoplasmic (Gpd1)
2. Osbondoyl-CoA + Glycerol 3-phosphate => Coenzyme A + LPA(22:5(4Z,7Z,10Z,13Z,16Z)/0:0); catalyst: Glycerol-3-phosphate acyltransferase 1, mitochondrial (Gpam)
3. Docosahexaenoyl-CoA + LPA(22:5(4Z,7Z,10Z,13Z,16Z)/0:0) => Coenzyme A + PA(22:5(4Z,7Z,10Z,13Z,16Z)/22:6(4Z,7Z,10Z,13Z,16Z,19Z)); catalyst: 1-acyl-sn-glycerol-3-phosphate acyltransferase epsilon (Agpat5)
4. Transport: PA(22:5(4Z,7Z,10Z,13Z,16Z)/22:6(4Z,7Z,10Z,13Z,16Z,19Z)) [Mitochondrial Outer Membrane] => PA(22:5(4Z,7Z,10Z,13Z,16Z)/22:6(4Z,7Z,10Z,13Z,16Z,19Z)) [Mitochondrial Inner Membrane]
5. Cytidine triphosphate + PA(22:5(4Z,7Z,10Z,13Z,16Z)/22:6(4Z,7Z,10Z,13Z,16Z,19Z)) => Pyrophosphate + CDP-DG(22:5(4Z,7Z,10Z,13Z,16Z)/22:6(4Z,7Z,10Z,13Z,16Z,19Z)); catalyst: Phosphatidate cytidylyltransferase 2 (Cds2); EC 2.7.7.41
6. CDP-DG(22:5(4Z,7Z,10Z,13Z,16Z)/22:6(4Z,7Z,10Z,13Z,16Z,19Z)) + Glycerol 3-phosphate => Cytidine monophosphate + PGP(22:5(4Z,7Z,10Z,13Z,16Z)/22:6(4Z,7Z,10Z,13Z,16Z,19Z)); catalyst: CDP-diacylglycerol--glycerol-3-phosphate 3-phosphatidyltransferase, mitochondrial (Pgs1); EC 2.7.8.5
7. Water + PGP(22:5(4Z,7Z,10Z,13Z,16Z)/22:6(4Z,7Z,10Z,13Z,16Z,19Z)) => PG(22:5(4Z,7Z,10Z,13Z,16Z)/22:6(4Z,7Z,10Z,13Z,16Z,19Z)) + Phosphate; catalyst: Phosphatidylglycerophosphatase and protein-tyrosine phosphatase 1 (Ptpmt1)
8. PG(22:5(4Z,7Z,10Z,13Z,16Z)/22:6(4Z,7Z,10Z,13Z,16Z,19Z)) + CDP-DG(22:6(4Z,7Z,10Z,13Z,16Z,19Z)/16:1(9Z)) => Cytidine monophosphate + CL(22:5(4Z,7Z,10Z,13Z,16Z)/22:6(4Z,7Z,10Z,13Z,16Z,19Z)/22:6(4Z,7Z,10Z,13Z,16Z,19Z)/16:1(9Z)); catalyst: Cardiolipin synthase (CMP-forming) (Crls1)

Linked pathways
Glycolysis via Dihydroxyacetone phosphate

Proteins
Glycerol-3-phosphate acyltransferase 1, mitochondrial (Gpam, Q61586); Phosphatidylglycerophosphatase and protein-tyrosine phosphatase 1 (Ptpmt1, Q66GT5); CDP-diacylglycerol--glycerol-3-phosphate 3-phosphatidyltransferase, mitochondrial (Pgs1, Q8BHF7); Phosphatidate cytidylyltransferase 2 (Cds2, Q99L43); 1-acyl-sn-glycerol-3-phosphate acyltransferase epsilon (Agpat5, Q9D1E8); Cardiolipin synthase (CMP-forming) (Crls1, Q80ZM8); Glycerol-3-phosphate dehydrogenase [NAD(+)], cytoplasmic (Gpd1, P13707)

Metabolites
CDP-DG(22:5(4Z,7Z,10Z,13Z,16Z)/22:6(4Z,7Z,10Z,13Z,16Z,19Z)); CDP-DG(22:6(4Z,7Z,10Z,13Z,16Z,19Z)/16:1(9Z)); CL(22:5(4Z,7Z,10Z,13Z,16Z)/22:6(4Z,7Z,10Z,13Z,16Z,19Z)/22:6(4Z,7Z,10Z,13Z,16Z,19Z)/16:1(9Z)); Coenzyme A; Cytidine monophosphate; Cytidine triphosphate; Dihydroxyacetone phosphate; Docosahexaenoyl-CoA; Glycerol 3-phosphate; Hydrogen Ion; LPA(22:5(4Z,7Z,10Z,13Z,16Z)/0:0); NAD; NADH; Osbondoyl-CoA; PA(22:5(4Z,7Z,10Z,13Z,16Z)/22:6(4Z,7Z,10Z,13Z,16Z,19Z)); PG(22:5(4Z,7Z,10Z,13Z,16Z)/22:6(4Z,7Z,10Z,13Z,16Z,19Z)); PGP(22:5(4Z,7Z,10Z,13Z,16Z)/22:6(4Z,7Z,10Z,13Z,16Z,19Z)); Phosphate; Pyrophosphate; Water

Summary
Cardiolipin (CL) is an important component of the inner mitochondrial membrane where it constitutes about 20% of the total lipid composition. It is essential for the optimal function of numerous enzymes that are involved in mitochondrial energy metabolism (Wikipedia). Cardiolipin biosynthesis occurs mainly in the mitochondria, but there also exists an alternative synthesis route for CDP-diacylglycerol that takes place in the endoplasmic reticulum. This second route may supplement this pathway. All membrane-localized enzymes are coloured dark green in the image. First, dihydroxyacetone phosphate (or glycerone phosphate) from glycolysis is used by the cytosolic enzyme glycerol-3-phosphate dehydrogenase [NAD(+)] to synthesize sn-glycerol 3-phosphate. Second, the mitochondrial outer membrane enzyme glycerol-3-phosphate acyltransferase esterifies an acyl-group to the sn-1 position of sn-glycerol 3-phosphate to form 1-acyl-sn-glycerol 3-phosphate (lysophosphatidic acid or LPA). Third, the enzyme 1-acyl-sn-glycerol-3-phosphate acyltransferase converts LPA into phosphatidic acid (PA or 1,2-diacyl-sn-glycerol 3-phosphate) by esterifying an acyl-group to the sn-2 position of the glycerol backbone. PA is then transferred to the inner mitochondrial membrane to continue cardiolipin synthesis. Fourth, magnesium-dependent phosphatidate cytidylyltransferase catalyzes the conversion of PA into CDP-diacylglycerol. Fifth, CDP-diacylglycerol--glycerol-3-phosphate 3-phosphatidyltransferase synthesizes phosphatidylglycerophosphate (PGP). Sixth, phosphatidylglycerophosphatase and protein-tyrosine phosphatase dephosphorylates PGP to form phosphatidylglycerol (PG). Last, cardiolipin synthase catalyzes the synthesis of cardiolipin by transferring a phosphatidyl group from a second CDP-diacylglycerol to PG. It requires a divalent metal cation cofactor.